Generated by homology with MetaCyc database (JunGeng/Microbiota-D3): Entner-Doudoroff pathway I
Organism: Clostridiales bacterium
6 reactions and 7 genes.

1. glucose-6-phosphate dehydrogenase;glucose-6-phosphate 1-dehydrogenase;NADP+-dependent glucose-6-phosphate dehydrogenase (GLU6PDEHYDROG-RXN), EC 1.1.1.49
   D-glucose-6-phosphate + NADP+ => 6-phospho D-glucono-1,5-lactone + NADPH + H+  (system)
   Genes: WP_040382133.1

2. 6-phosphogluconolactonase (6PGLUCONOLACT-RXN), EC 3.1.1.31
   6-phospho D-glucono-1,5-lactone + H2O => D-gluconate 6-phosphate + H+  (system)
   Genes: WP_008726005.1

3. glyceraldehyde-3-phosphate dehydrogenase;NAD-dependent glyceraldehyde-3-phosphate dehydrogenase;NAD+-dependent glyceraldehyde-3-phosphate dehydrogenase;glyceraldehyde 3-phosphate dehydrogenase (GAPOXNPHOSPHN-RXN), EC 1.2.1.12
   D-glyceraldehyde 3-phosphate + NAD+ + phosphate <=> 3-phospho-D-glyceroyl-phosphate + NADH + H+  (system)
   Genes: WP_008722649.1

4. phosphoglycerate kinase;3-phosphoglycerate kinase (PHOSGLYPHOS-RXN), EC 2.7.2.3
   ATP + 3-phospho-D-glycerate <=> ADP + 3-phospho-D-glyceroyl-phosphate  (system)
   Genes: WP_008722651.1

5. enolase;phosphoglycerate enolase;phosphopyruvate hydratase (2PGADEHYDRAT-RXN), EC 4.2.1.11
   2-phospho-D-glycerate <=> phosphoenolpyruvate + H2O  (system)
   Genes: WP_008717656.1 or WP_040379790.1

6. pyruvate kinase (PEPDEPHOS-RXN), EC 2.7.1.40
   ADP + phosphoenolpyruvate + H+ => ATP + pyruvate  (system)
   Genes: WP_008719296.1